Recon1 (opencobra/cobratoolbox): Inositol Phosphate Metabolism
Organism: Homo sapiens
67 reactions and 59 genes.

reaction | equation | compartment | EC | gene rule | PMID
PMI12346PH: 5 diphosphoinositol 1 2 3 4 6 pentakisphosphate diphosphohydrolase | H2O + 5-Diphosphoinositol pentakisphosphate -> H+ + phosphate + myo-Inositol hexakisphosphate | cytosol | 3.6.1.52 | (IP6K3) or (IP6K1) or (IP6K1) | -
PMI1346PHn: Diphosphoinositol-1,3,4,6-tetrakisphosphate diphosphohydrolase, nucleus | H2O + Diphosphoinositol tetrakisphosphate -> H+ + 1D-myo-Inositol 1,3,4,5,6-pentakisphosphate + phosphate | nucleus | - | (IP6K3) or (IP6K2) or (IP6K1) or (IP6K2) or (IP6K2) or (IP6K1) or (IP6K2) or (IP6K2) or (IP6K2) | -
PMI1346PH: Diphosphoinositol 1 3 4 6 tetrakisphosphate diphosphohydrolase | H2O + Diphosphoinositol tetrakisphosphate -> H+ + phosphate + 1D-myo-Inositol 1,3,4,5,6-pentakisphosphate | cytosol | - | (IP6K3) or (IP6K1) or (IP6K1) | -
MI13456PK: Inositol-1,3,4,5,6-pentakisphosphate 2-kinase | ATP(4-) + 1D-myo-Inositol 1,3,4,5,6-pentakisphosphate -> H+ + ADP + myo-Inositol hexakisphosphate | cytosol | - | - | -
PMI12346PHn: 5-diphosphoinositol-1,2,3,4,6-pentakisphosphate diphosphohydrolase, nuclear | H2O + 5-Diphosphoinositol pentakisphosphate -> H+ + phosphate + myo-Inositol hexakisphosphate | nucleus | 3.6.1.52 | (IP6K2) or (IP6K1) or (IP6K2) or (IP6K2) or (IP6K1) or (IP6K2) or (IP6K3) or (IP6K2) or (IP6K2) | -
MI1346PKn: Inositol-1,3,4,6-tetrakisphosphate 5-kinase, nucleus | ATP(4-) + 1D-myo-Inositol 1,3,4,6-tetrakisphosphate -> H+ + ADP + 1D-myo-Inositol 1,3,4,5,6-pentakisphosphate | nucleus | - | IPMK | -
MI1PS: Myo Inositol 1 phosphate synthase | D-Glucose 6-phosphate -> 1D-myo-Inositol 1-phosphate | cytosol | 5.5.1.4 | ISYNA1 | -
MI1PP: Myo-inositol 1-phosphatase | H2O + 1D-myo-Inositol 1-phosphate -> phosphate + myo-inositol | cytosol | 3.1.3.25 | (IMPA1) or (IMPA2) | -
INOSTO: Myo-Inositol:oxygen oxidoreductase | dioxygen + myo-inositol -> H+ + H2O + D-glucuronate | cytosol | 1.13.99.1 | MIOX | -
PI4P3Ker: Phosphatidylinositol 4-phosphate 3-kinase, endoplasmic reticulum | ATP(4-) + 1-Phosphatidyl-1D-myo-inositol 4-phosphate -> H+ + ADP + phosphatidylinositol-3,4-bisphosphate | endoplasmic reticulum | - | PIK3C2B | -
PI5P3Ker: Phosphatidylinositol-5-phosphate 3-kinase, endoplasmic reticulum | ATP(4-) + 1-Phosphatidyl-1D-myo-inositol 5-phosphate -> H+ + ADP + phosphatidylinositol-3,5-bisphosphate | endoplasmic reticulum | - | PIK3C2B | -
PIK3er: Phosphatidylinositol 3-kinase, endoplasmic reticulum | ATP(4-) + phosphatidylinositol -> H+ + ADP + 1-Phosphatidyl-1D-myo-inositol 3-phosphate | endoplasmic reticulum | - | PIK3C2B | -
MI3456PK: Inositol-3,4,5,6-tetrakisphosphate 1-kinase | ATP(4-) + 1D-myo-Inositol 3,4,5,6-tetrakisphosphate -> H+ + ADP + 1D-myo-Inositol 1,3,4,5,6-pentakisphosphate | cytosol | - | - | -
MI3PP: 1D-myo-Inositol 3-phosphate phosphohydrolase | H2O + 1D-myo-Inositol 3-phosphate -> phosphate + myo-inositol | cytosol | 3.1.3.25 | (IMPA1) or (IMPA2) | -
MI4PP: 1D-myo-Inositol 4-phosphate phosphohydrolase | H2O + 1D-myo-Inositol 4-phosphate -> phosphate + myo-inositol | cytosol | 3.1.3.25 | (IMPA1) or (IMPA2) | -
MI134PP: D-myo-Inositol 1,3,4-trisphosphate 1-phosphohydrolase | H2O + 1D-myo-Inositol 1,3,4-trisphosphate -> phosphate + 1D-myo-Inositol 3,4-bisphosphate | cytosol | 3.1.3.57 | INPP1 | -
MI34PP: D-myo-Inositol-3,4-bisphosphate 4-phosphohydrolase | H2O + 1D-myo-Inositol 3,4-bisphosphate -> phosphate + 1D-myo-Inositol 3-phosphate | cytosol | 3.1.3.66 | (INPP4A) or (INPP4A) or (INPP4B) | -
MI14PP: D-myo-Inositol-1,4-bisphosphate 1-phosphohydrolase | H2O + 1D-myo-Inositol 1,4-bisphosphate -> phosphate + 1D-myo-Inositol 4-phosphate | cytosol | 3.1.3.57 | INPP1 | -
MI145PP: D-myo-Inositol-1,4,5-trisphosphate 5-phosphohydrolase | H2O + 1D-myo-Inositol 1,4,5-trisphosphate -> phosphate + 1D-myo-Inositol 1,4-bisphosphate | cytosol | - | (INPP5D) or (SYNJ1) or (INPPL1) or (INPP5J) or (SYNJ1) or (INPP5J) or (INPP5B) or (INPP5E) or (INPP5A) | -
MI14P4P: Inositol-1,4-bisphosphate 4-phosphatase | H2O + 1D-myo-Inositol 1,4-bisphosphate -> phosphate + 1D-myo-Inositol 1-phosphate | cytosol | - | - | -
MI1345PKn: Inositol 1 3 4 5 triphosphate 6 kinase  nucleus | ATP(4-) + 1D-myo-Inositol 1,3,4,5-tetrakisphosphate -> H+ + ADP + 1D-myo-Inositol 1,3,4,5,6-pentakisphosphate | nucleus | - | IPMK | -
MI1456PKn: Inositol 1 4 5 6  tetrakisphosphate 3 kinase  nucleus | ATP(4-) + 1D-myo-Inositol 1,4,5,6-tetrakisphosphate -> H+ + ADP + 1D-myo-Inositol 1,3,4,5,6-pentakisphosphate | nucleus | - | IPMK | -
MI145P6Kn: Inositol 1 4 5 triphosphate 6 kinase  nucleus | ATP(4-) + 1D-myo-Inositol 1,4,5-trisphosphate -> H+ + ADP + 1D-myo-Inositol 1,4,5,6-tetrakisphosphate | nucleus | - | IPMK | -
MI145PKn: Inositol 1 4 5 trisphosphate 3 kinase  nucleus | ATP(4-) + 1D-myo-Inositol 1,4,5-trisphosphate -> H+ + ADP + 1D-myo-Inositol 1,3,4,5-tetrakisphosphate | nucleus | - | IPMK | -
MI145PK: Inositol-1,4,5-trisphosphate 3-kinase | ATP(4-) + 1D-myo-Inositol 1,4,5-trisphosphate -> H+ + ADP + 1D-myo-Inositol 1,3,4,5-tetrakisphosphate | cytosol | - | (ITPKA) or (ITPKC) or (ITPKB) | -
MI1345PP: D-myo-Inositol 1,3,4,5-tetrakisphosphate 5-phosphohydrolase | H2O + 1D-myo-Inositol 1,3,4,5-tetrakisphosphate -> phosphate + 1D-myo-Inositol 1,3,4-trisphosphate | cytosol | - | (INPP5D) or (SYNJ1) or (INPPL1) or (INPP5J) or (SYNJ1) or (INPP5J) or (INPP5B) or (INPP5E) or (INPP5A) | -
MI134P4P: Inositol-1,3,4-trisphosphate 4-phosphatase | H2O + 1D-myo-Inositol 1,3,4-trisphosphate -> phosphate + 1D-myo-Inositol 1,3-bisphosphate | cytosol | 3.1.3.66 | - | -
MI13PP: Inositol-1,3-bisphosphate 3-phosphatase | H2O + 1D-myo-Inositol 1,3-bisphosphate -> phosphate + 1D-myo-Inositol 1-phosphate | cytosol | 3.1.3.64 | - | -
MI134PK: ATP:1D-myo-inositol-1,3,4-trisphosphate 6-phosphotransferase | ATP(4-) + 1D-myo-Inositol 1,3,4-trisphosphate -> H+ + ADP + 1D-myo-Inositol 1,3,4,6-tetrakisphosphate | cytosol | 2.7.1.159 | - | -
PI35P3P: Phosphatidylinositol-3,5-bisphosphate 3-phosphatase | H2O + phosphatidylinositol-3,5-bisphosphate -> phosphate + 1-Phosphatidyl-1D-myo-inositol 5-phosphate | cytosol | - | (MTMR3) or (MTMR3) or (MTMR3) | -
PI5P3K: Phosphatidylinositol-5-phosphate 3-kinase | ATP(4-) + 1-Phosphatidyl-1D-myo-inositol 5-phosphate -> H+ + ADP + phosphatidylinositol-3,5-bisphosphate | cytosol | - | (PIK3R1 and PIK3CB) or (PIK3R5 and PIK3CG) or (PIK3R1 and PIK3CA) or (PIK3CD and PIK3R1) or (PIK3C2B) or (PIK3C2A) or (PIK3CD and PIK3R2) or (PIK3R1 and PIK3CD) or (PIK3R2 and PIK3CB) or (PIK3CA and PIK3R1) or (PIK3C2G) or (PIK3CA and PIK3R3) or (PIK3CB and PIK3R1) or (HCST and PIK3CG) or (PIK3R3 and PIK3CB) or (PIK3CD and PIK3R1) or (PIK3R2 and PIK3CA) or (PIK3C3) or (PIK3CD and PIK3R3) or (PIK3CB and PIK3R1) or (PIK3CA and PIK3R1) | -
PI5P4K: Phosphatidylinositol-5-phosphate 4-kinase | ATP(4-) + 1-Phosphatidyl-1D-myo-inositol 5-phosphate -> H+ + ADP + phosphatidylinositol 4,5-bisphosphate | cytosol | - | (PI4KA) or (PI4K2A) or (PI4KB) | -
PI45P5P: Phosphatidylinositol-4,5-bisphosphate 5-phosphatase | H2O + phosphatidylinositol 4,5-bisphosphate -> phosphate + 1-Phosphatidyl-1D-myo-inositol 4-phosphate | cytosol | - | (SYNJ1) or (INPP5E) or (OCRL) or (SYNJ2) or (SYNJ1) or (OCRL) or (INPP5B) | -
PI4P3K: Phosphatidylinositol 4-phosphate 3-kinase | ATP(4-) + 1-Phosphatidyl-1D-myo-inositol 4-phosphate -> H+ + ADP + phosphatidylinositol-3,4-bisphosphate | cytosol | - | (PIK3CA and PIK3R1) or (PIK3C2A) or (PIK3CB and PIK3R1) or (PIK3CD and PIK3R1) or (PIK3R1 and PIK3CD) or (PIK3R2 and PIK3CB) or (PIK3R1 and PIK3CB) or (PIK3R2 and PIK3CA) or (PIK3R5 and PIK3CG) or (PIK3CD and PIK3R2) or (PIK3C2G) or (PIK3R1 and PIK3CA) or (PIK3CD and PIK3R1) or (PIK3CA and PIK3R3) or (PIK3CB and PIK3R1) or (PIK3C2B) or (PIK3CD and PIK3R3) or (PIK3R3 and PIK3CB) or (PIK3CA and PIK3R1) or (HCST and PIK3CG) | -
PI34P5K: Phosphatidylinositol 3,4-bisphosphate 5-kinase | ATP(4-) + phosphatidylinositol-3,4-bisphosphate -> H+ + ADP + phosphatidylinositol-3,4,5-trisphosphate | cytosol | - | (PIP5K1A) or (PIP5K1C) or (PIP5K1B) | -
PI345P5P: Phosphatidylinositol-3,4,5-trisphosphate 5-phosphatase | H2O + phosphatidylinositol-3,4,5-trisphosphate -> phosphate + phosphatidylinositol-3,4-bisphosphate | cytosol | - | (INPP5B) or (INPP5J) or (INPP5D) or (INPPL1) or (SYNJ2) or (INPP5E) or (SYNJ1) or (INPP5J) or (SYNJ1) or (INPP5A) | -
PI345P3P: Phosphatidylinositol-3,4,5-trisphosphate 3-phosphatase | H2O + phosphatidylinositol-3,4,5-trisphosphate -> phosphate + phosphatidylinositol 4,5-bisphosphate | cytosol | - | PTEN | -
PI45P3K: Phosphatidylinositol 4,5-bisphosphate 3-kinase | ATP(4-) + phosphatidylinositol 4,5-bisphosphate -> H+ + ADP + phosphatidylinositol-3,4,5-trisphosphate | cytosol | - | (PIK3CA and PIK3R3) or (PIK3CD and PIK3R1) or (PIK3CA and PIK3R1) or (PIK3R1 and PIK3CB) or (PIK3CD and PIK3R1) or (HCST and PIK3CG) or (PIK3CD and PIK3R2) or (PIK3CB and PIK3R1) or (PIK3R3 and PIK3CB) or (PIK3R2 and PIK3CB) or (PIK3CB and PIK3R1) or (PIK3CA and PIK3R1) or (PIK3R1 and PIK3CA) or (PIK3R5 and PIK3CG) or (PIK3CD and PIK3R3) or (PIK3R1 and PIK3CD) or (PIK3R2 and PIK3CA) | -
PI45PLC: Phosphatidylinositol 4,5-bisphosphate phospholipase C | H2O + phosphatidylinositol 4,5-bisphosphate -> H+ + diglyceride + 1D-myo-Inositol 1,4,5-trisphosphate | cytosol | - | (PLCH2) or (PLCB4) or (PLCD1) or (PLCD3) or (PLCZ1) or (PLCD4) or (PLCL1) or (PLCB3) or (PLCB4) or (PLCH1) or (PLCB1) or (PLCXD2) or (PLCG1) or (PLCG1) or (PLCB1) or (PLCE1) or (PLCB2) or (PLCG2) | -
PI45P4P: Phosphatidylinositol-4,5-bisphosphate 4-phosphatase | H2O + phosphatidylinositol 4,5-bisphosphate -> phosphate + 1-Phosphatidyl-1D-myo-inositol 5-phosphate | cytosol | - | - | -
PI4PLC: Phosphatidylinositol 4-phosphate phospholipase C | H2O + 1-Phosphatidyl-1D-myo-inositol 4-phosphate -> H+ + diglyceride + 1D-myo-Inositol 1,4-bisphosphate | cytosol | - | (PLCB1) or (PLCG2) or (PLCL1) or (PLCZ1) or (PLCB2) or (PLCD4) or (PLCG1) or (PLCH1) or (PLCE1) or (PLCD3) or (PLCB4) or (PLCH2) or (PLCB3) or (PLCG1) or (PLCB4) or (PLCXD2) or (PLCB1) or (PLCD1) | -
PI4PP: Phosphatidylinositol-4-phosphate 4-phosphatase | H2O + 1-Phosphatidyl-1D-myo-inositol 4-phosphate -> phosphate + phosphatidylinositol | cytosol | - | - | -
PIK3: Phosphatidylinositol 3-kinase | ATP(4-) + phosphatidylinositol -> H+ + ADP + 1-Phosphatidyl-1D-myo-inositol 3-phosphate | cytosol | - | (PIK3R1 and PIK3CA) or (PIK3CD and PIK3R1) or (PIK3C2A) or (PIK3R1 and PIK3CB) or (PIK3CD and PIK3R1) or (PIK3R1 and PIK3CD) or (PIK3CB and PIK3R1) or (PIK3CB and PIK3R1) or (PIK3CA and PIK3R1) or (PIK3R5 and PIK3CG) or (PIK3CD and PIK3R2) or (PIK3C2G) or (PIK3CA and PIK3R1) or (PIK3R3 and PIK3CB) or (PIK3R2 and PIK3CA) or (PIK3CA and PIK3R3) or (PIK3C2B) or (PIK3CD and PIK3R3) or (PIK3R2 and PIK3CB) or (PIK3C3) or (HCST and PIK3CG) | -
PI3PP: Phosphatidylinositol-3-phosphate 3-phosphatase | H2O + 1-Phosphatidyl-1D-myo-inositol 3-phosphate -> phosphate + phosphatidylinositol | cytosol | - | (MTMR3) or (MTMR3) or (MTMR3) | -
PIK5: Phosphatidylinositol 5-kinase | ATP(4-) + phosphatidylinositol -> H+ + ADP + 1-Phosphatidyl-1D-myo-inositol 5-phosphate | cytosol | - | (PIP5K1A) or (PIP5K1C) or (PIP5K1B) | -
PIPLC: Phosphatidylinositol phospholipase C | H2O + phosphatidylinositol -> H+ + diglyceride + 1D-myo-Inositol 1-phosphate | cytosol | - | (PLCB1) or (PLCG2) or (PLCL1) or (PLCZ1) or (PLCB2) or (PLCD4) or (PLCG1) or (PLCH1) or (PLCE1) or (PLCD3) or (PLCB4) or (PLCH2) or (PLCB3) or (PLCG1) or (PLCB4) or (PLCXD2) or (PLCB1) or (PLCD1) | -
PI3P4K: Phosphatidylinositol 3-phosphate 4-kinase | ATP(4-) + 1-Phosphatidyl-1D-myo-inositol 3-phosphate -> H+ + ADP + phosphatidylinositol-3,4-bisphosphate | cytosol | - | (PI4K2A) or (PI4KA) or (PIP5K1A) or (PIP5K1C) or (PIP5K1B) or (PI4KB) | -
PI3P5K: Phosphatidylinositol 3-phosphate 5-kinase | ATP(4-) + 1-Phosphatidyl-1D-myo-inositol 3-phosphate -> H+ + ADP + phosphatidylinositol-3,5-bisphosphate | cytosol | - | (PIP5K1A) or (PIP5K1C) or (PIP5K1B) | -
PIPLCn: Phosphatidylinositol phospholipase C, nucleus | H2O + phosphatidylinositol -> H+ + diglyceride + 1D-myo-Inositol 1-phosphate | nucleus | - | (PLCB1) or (PLCB1) | -
PI45PLCn: Phosphatidylinositol 4,5-bisphosphate phospholipase C, nucleus | H2O + phosphatidylinositol 4,5-bisphosphate -> H+ + diglyceride + 1D-myo-Inositol 1,4,5-trisphosphate | nucleus | - | (PLCB1) or (PLCB1) | -
PI4PLCn: Phosphatidylinositol 4-phosphate phospholipase C, nucleus | H2O + 1-Phosphatidyl-1D-myo-inositol 4-phosphate -> H+ + diglyceride + 1D-myo-Inositol 1,4-bisphosphate | nucleus | - | (PLCB1) or (PLCB1) | -
PI345P3Pn: Phosphatidylinositol-3,4,5-trisphosphate 3-phosphatase, nuclear | H2O + phosphatidylinositol-3,4,5-trisphosphate -> phosphate + phosphatidylinositol 4,5-bisphosphate | nucleus | - | PTEN | -
PI45P3Kn: Phosphatidylinositol 4,5-bisphosphate 3-kinase, nuclear | ATP(4-) + phosphatidylinositol 4,5-bisphosphate -> H+ + ADP + phosphatidylinositol-3,4,5-trisphosphate | nucleus | - | - | -
PI345P5Pn: Phosphatidylinositol-3,4,5-trisphosphate 5-phosphatase, nuclear | H2O + phosphatidylinositol-3,4,5-trisphosphate -> phosphate + phosphatidylinositol-3,4-bisphosphate | nucleus | - | - | -
PI34P3Pn: Phosphatidylinositol-3,4-bisphosphate 3-phosphatase, nuclear | H2O + phosphatidylinositol-3,4-bisphosphate -> phosphate + 1-Phosphatidyl-1D-myo-inositol 4-phosphate | nucleus | - | - | -
PI4P3Kn: Phosphatidylinositol 4-phosphate 3-kinase, nuclear | ATP(4-) + 1-Phosphatidyl-1D-myo-inositol 4-phosphate -> H+ + ADP + phosphatidylinositol-3,4-bisphosphate | nucleus | - | - | -
PI34P4Pn: Phosphatidylinositol-3,4-bisphosphate 4-phosphatase, nuclear | H2O + phosphatidylinositol-3,4-bisphosphate -> phosphate + 1-Phosphatidyl-1D-myo-inositol 3-phosphate | nucleus | - | - | -
PI3P3Pn: Phosphatidylinositol-3-phosphate 3-phosphatase, nuclear | H2O + 1-Phosphatidyl-1D-myo-inositol 3-phosphate -> phosphate + phosphatidylinositol | nucleus | - | - | -
PIK3n: Phosphatidylinositol 3-kinase, nuclear | ATP(4-) + phosphatidylinositol -> H+ + ADP + 1-Phosphatidyl-1D-myo-inositol 3-phosphate | nucleus | - | - | -
PI3P4Kn: Phosphatidylinositol 3-phosphate 4-kinase, nuclear | ATP(4-) + 1-Phosphatidyl-1D-myo-inositol 3-phosphate -> H+ + ADP + phosphatidylinositol-3,4-bisphosphate | nucleus | - | - | -
PI34P5Kn: Phosphatidylinositol 3,4-bisphosphate 5-kinase, nuclear | ATP(4-) + phosphatidylinositol-3,4-bisphosphate -> H+ + ADP + phosphatidylinositol-3,4,5-trisphosphate | nucleus | - | - | -
PIK4n: Phosphatidylinositol 4-kinase, nuclear | ATP(4-) + phosphatidylinositol -> H+ + ADP + 1-Phosphatidyl-1D-myo-inositol 4-phosphate | nucleus | - | - | -
PI4P4Pn: Phosphatidylinositol-4-phosphate 4-phosphatase, nuclear | H2O + 1-Phosphatidyl-1D-myo-inositol 4-phosphate -> phosphate + phosphatidylinositol | nucleus | - | - | -
PIK5n: Phosphatidylinositol 5-kinase, nuclear | ATP(4-) + phosphatidylinositol -> H+ + ADP + 1-Phosphatidyl-1D-myo-inositol 5-phosphate | nucleus | - | - | -
PI5P4Kn: Phosphatidylinositol-5-phosphate 4-kinase, nuclear | ATP(4-) + 1-Phosphatidyl-1D-myo-inositol 5-phosphate -> H+ + ADP + phosphatidylinositol 4,5-bisphosphate | nucleus | - | - | -
PI45P5Pn: Phosphatidylinositol-4,5-bisphosphate 5-phosphatase, nuclear | H2O + phosphatidylinositol 4,5-bisphosphate -> phosphate + 1-Phosphatidyl-1D-myo-inositol 4-phosphate | nucleus | - | - | -
PI4P5Kn: Phosphatidylinositol 4-phosphate 5-kinase, nuclear | ATP(4-) + 1-Phosphatidyl-1D-myo-inositol 4-phosphate -> H+ + ADP + phosphatidylinositol 4,5-bisphosphate | nucleus | - | - | -